Transport, mitochondrial membrane in Yarrowia lipolytica
Subsystem of Genome-scale model of Yarrowia lipolytica W29 (yhong075-sketch/iyali26_gem), a genome-scale metabolic model of Yarrowia lipolytica. It holds 9 reactions.

1. H2O transport, cytoplasm-mitochondrial membrane
   H2O [cytoplasm] <=> H2O [mitochondrial membrane]
   Rhea 29667, 29668; MetaNetX MNXR98641

2. carbon dioxide transport, cytoplasm-mitochondrial membrane
   CO2 [cytoplasm] <=> CO2 [mitochondrial membrane]
   Rhea 74891, 74892; MetaNetX MNXR96810

3. palmitoleoyl-CoA transport, cytoplasm-mitochondrial membrane
   palmitoleoyl-CoA [cytoplasm] <=> palmitoleoyl-CoA [mitochondrial membrane]

4. oleoyl-CoA transport, cytoplasm-mitochondrial membrane
   oleoyl-CoA [cytoplasm] <=> oleoyl-CoA [mitochondrial membrane]

5. palmitate transport, mitochondrial membrane-cytoplasm
   palmitate [mitochondrial membrane] <=> palmitate [cytoplasm]

6. stearate transport, mitochondrial membrane-cytoplasm
   stearate [mitochondrial membrane] <=> stearate [cytoplasm]

7. coenzyme A transport, mitochondrial membrane-cytoplasm
   CoA [mitochondrial membrane] <=> CoA [cytoplasm]
   MetaNetX MNXR96815

8. diglyceride transport, mitochondrial membrane-cytoplasm
   diglyceride [mitochondrial membrane] <=> diglyceride [cytoplasm]

9. linoleoyl-CoA transport, cytoplasm-mitochondrial membrane
   linoleoyl-CoA [cytoplasm] <=> linoleoyl-CoA [mitochondrial membrane]
   MetaNetX MNXR104598